One subsystem of model_w_kdg_ex (C-CoMP-STC/GEM-mit1002), a genome-scale metabolic model of an organism or community that the file does not name: 76 reactions and 60 genes.
The model file names no subsystems; reactions are grouped by the subsystem or pathway that their identifiers have in BiGG, VMH, KEGG or MetaCyc, so a group may be only a fragment of its pathway.

1. XTP pyrophosphohydrolase, EC 3.6.1.-, 3.6.1.19, 3.6.1.66
   H2O + XTP -> PPi + 2 H+ + XMP  (cytosol)
   Genes: G_WP_014948475.1 [WP_014948475.1]

2. Xanthosine-5'-phosphate:L-glutamine amido-ligase (AMP-forming), EC 6.3.5.2
   H2O + ATP + L-Glutamine + XMP -> PPi + AMP + L-Glutamate + 3 H+ + GMP  (cytosol)
   Genes: guaA [WP_049588929.1] or guaA [WP_049588929.1]

3. Guanosine 5'-monophosphate phosphohydrolase, EC 3.1.3.5
   H2O + GMP -> Phosphate + Guanosine  (cytosol)
   Genes: yrfG [WP_014951321.1]

4. Guanosine ribohydrolase, EC 3.2.2.8, 3.2.2.1
   H2O + Guanosine <-> D-Ribose + Guanine  (cytosol)
   Genes: rihB [WP_014977204.1]

5. Xanthosine ribohydrolase, EC 3.2.2.8, 3.2.2.1
   H2O + Xanthosine <-> D-Ribose + XAN  (cytosol)
   Genes: rihB [WP_014977204.1]

6. Inosine ribohydrolase, EC 3.2.2.2, 3.2.2.8, 3.2.2.1
   H2O + Inosine <-> D-Ribose + HYXN  (cytosol)
   Genes: rihB [WP_014977204.1]

7. IMP:diphosphate phospho-D-ribosyltransferase, EC 2.4.2.8
   PRPP + HYXN -> PPi + H+ + IMP  (cytosol)
   Genes: G_WP_014949139.1 [WP_014949139.1]

8. IMP:L-aspartate ligase (GDP-forming), EC 6.3.4.4
   GTP + L-Aspartate + IMP -> Phosphate + GDP + 2 H+ + Adenylosuccinate  (cytosol)
   Genes: G_WP_014948109.1 [WP_014948109.1]

9. N6-(1,2-dicarboxyethyl)AMP AMP-lyase (fumarate-forming), EC 4.3.2.2
   Adenylosuccinate <-> AMP + Fumarate  (cytosol)
   Genes: purB [WP_039229483.1] or purB [WP_039229483.1]

10. 1-(5'-Phosphoribosyl)-5-amino-4-(N-succinocarboxamide)-imidazole AMP-lyase, EC 4.3.2.2
   SAICAR <-> H+ + Fumarate + AICAR  (cytosol)
   Genes: purB [WP_039229483.1]

11. 1-(5'-Phosphoribosyl)-5-amino-4-imidazolecarboxamide:pyrophosphate phosphoribosyltransferase, EC 2.4.2.7
   PPi + H+ + AICAR <-> PRPP + 5-Amino-4-imidazolecarboxyamide  (cytosol)
   Genes: G_WP_014950051.1 [WP_014950051.1]

12. AMP:diphosphate phospho-D-ribosyltransferase, EC 2.4.2.7, 2.4.2.8
   PRPP + Adenine -> PPi + AMP + H+  (cytosol)
   Genes: G_WP_014950051.1 [WP_014950051.1]

13. 5-phosphoribosylamine:diphosphate phospho-alpha-D-ribosyltransferase (glutamate-amidating), EC 2.4.2.14
   H2O + L-Glutamine + PRPP -> PPi + L-Glutamate + H+ + 5-Phosphoribosylamine  (cytosol)
   Genes: purF [WP_014949941.1]

14. 5-Phospho-D-ribosylamine:glycine ligase (ADP-forming), EC 6.3.4.13
   ATP + Glycine + 5-Phosphoribosylamine -> ADP + Phosphate + H+ + GAR  (cytosol)
   Genes: purD [WP_049585482.1]

15. 10-Formyltetrahydrofolate:5'-phosphoribosylglycinamide formyltransferase, EC 2.1.2.2
   10-Formyltetrahydrofolate + GAR <-> H+ + Tetrahydrofolate + N-Formyl-GAR  (cytosol)
   Genes: purN [WP_014979424.1] or purH [WP_049585742.1]

16. 10-Formyltetrahydrofolate:5'-phosphoribosyl-5-amino-4-imidazolecarboxamide formyltransferase, EC 2.1.2.3
   10-Formyltetrahydrofolate + AICAR <-> Tetrahydrofolate + FAICAR  (cytosol)
   Genes: purH [WP_049585742.1]

17. IMP 1,2-hydrolase (decyclizing), EC 3.5.4.10, 2.1.2.3
   H2O + IMP <-> FAICAR  (cytosol)
   Genes: purH [WP_049585742.1]

18. 5'-Phosphoribosylformylglycinamide:L-glutamine amido-ligase (ADP-forming), EC 6.3.5.3
   H2O + ATP + L-Glutamine + N-Formyl-GAR -> ADP + Phosphate + L-Glutamate + H+ + 5'-Phosphoribosylformylglycinamidine  (cytosol)
   Genes: purL [WP_049585995.1]

19. 2-(Formamido)-N1-(5-phosphoribosyl)acetamidine cyclo-ligase (ADP-forming), EC 6.3.3.1
   ATP + 5'-Phosphoribosylformylglycinamidine -> ADP + Phosphate + H+ + AIR  (cytosol)
   Genes: purM [WP_014976688.1]

20. 5-amino-1-(5-phospho-D-ribosyl)imidazole:carbon-dioxide ligase (ADP-forming), EC 6.3.4.18
   ATP + H2CO3 + AIR -> ADP + Phosphate + H+ + 5-phosphoribosyl-5-carboxyaminoimidazole  (cytosol)
   Genes: G_WP_049588345.1 [WP_049588345.1]

21. 5-carboxyamino-1-(5-phospho-D-ribosyl)imidazole carboxymutase, EC 5.4.99.18
   5-phosphoribosyl-5-carboxyaminoimidazole <-> 5'-Phosphoribosyl-4-carboxy-5-aminoimidazole  (cytosol)
   Genes: purE [WP_014948098.1]

22. 1-(5-Phosphoribosyl)-5-amino-4-carboxyimidazole:L-aspartate ligase (ADP-forming), EC 6.3.2.6
   ATP + L-Aspartate + 5'-Phosphoribosyl-4-carboxy-5-aminoimidazole -> ADP + Phosphate + H+ + SAICAR  (cytosol)
   Genes: purC [WP_014949658.1]

23. GMP:diphosphate 5-phospho-alpha-D-ribosyltransferase, EC 2.4.2.7, 2.4.2.22, 2.4.2.8
   PRPP + Guanine -> PPi + H+ + GMP  (cytosol)
   Genes: G_WP_014949139.1 [WP_014949139.1]

24. ATP:GMP phosphotransferase, EC 2.7.4.8
   ATP + H+ + GMP -> ADP + GDP  (cytosol)
   Genes: G_WP_039236747.1 [WP_039236747.1]

25. Inosine 5'-monophosphate phosphohydrolase, EC 3.1.3.5, 3.1.3.99
   H2O + IMP -> Phosphate + Inosine  (cytosol)
   Genes: yrfG [WP_014951321.1]

26. IMP:NAD+ oxidoreductase, EC 1.1.1.205
   H2O + NAD + IMP <-> NADH + H+ + XMP  (cytosol)
   Genes: guaB [WP_014950158.1]

27. Xanthosine 5'-phosphate phosphohydrolase, EC 3.1.3.5
   H2O + XMP -> Phosphate + Xanthosine  (cytosol)
   Genes: ppx [WP_049586202.1] and G_WP_049588338.1 [WP_049588338.1]

28. hypoxanthine:NAD+ oxidoreductase, EC 1.17.1.4
   H2O + NAD + HYXN <-> NADH + H+ + XAN  (cytosol)
   Genes: xdhB [WP_049588804.1] and xdhA [WP_049588805.1]

29. xanthine:NAD+ oxidoreductase, EC 1.1.1.204, 1.17.1.4
   H2O + NAD + XAN -> NADH + H+ + Urate  (cytosol)
   Genes: xdhB [WP_049588804.1] and yagS [WP_049587884.1] and xdhA [WP_049588805.1] and yagR [WP_049587886.1] and cutC [WP_039228167.1]

30. Urate:oxygen oxidoreductase, EC 1.7.3.3
   H2O + O2 + Urate -> H2O2 + 5-Hydroxyisourate  (cytosol)
   Genes: pucL [WP_049588800.1]

31. 5-Hydroxyisourate amidohydrolase, EC 3.5.2.17
   H2O + 5-Hydroxyisourate -> H+ + 5-Hydroxy-2-oxo-4-ureido-2,5-dihydro-1H-imidazole-5-carboxylate  (cytosol)
   Genes: uraH [WP_014976192.1]

32. 5-hydroxy-2-oxo-4-ureido-2,5-dihydro-1H-imidazole-5-carboxylate carboxy-lyase [(S)-allantoin-forming], EC 4.1.1.97
   H+ + 5-Hydroxy-2-oxo-4-ureido-2,5-dihydro-1H-imidazole-5-carboxylate -> CO2 + (S)-(+)-allantoin  (cytosol)
   Genes: uraD [WP_049588802.1]

33. (S)(+)-Allantoin amidohydrolase, EC 3.5.2.5
   H2O + (S)-(+)-allantoin -> H+ + Allantoate  (cytosol)
   Genes: hpxB [WP_049588806.1]

34. allantoate amidinohydrolase (decarboxylating), EC 3.5.3.9
   H2O + 2 H+ + Allantoate -> CO2 + NH3 + Ureidoglycine  (cytosol)
   Genes: pydC2 [WP_049588841.1]

35. Ureidoglycine aminohydrolase, EC 3.5.3.26, 3.5.3.-
   H2O + Ureidoglycine <-> NH3 + Ureidoglycolate  (cytosol)
   Genes: pydC2 [WP_049588841.1]

36. (S)-ureidoglycolate amidohydrolase (decarboxylating), EC 3.5.1.116, 3.5.3.19
   H2O + 2 H+ + Ureidoglycolate -> CO2 + 2 NH3 + Glyoxalate  (cytosol)
   Genes: pydC2 [WP_049588841.1]

37. rxn04457
   5-Hydroxy-2-oxo-4-ureido-2,5-dihydro-1H-imidazole-5-carboxylate -> CO2 + (R)-Allantoin  (cytosol)

38. 2-oxo-4-hydroxy-4-carboxy-5-ureidoimidazoline decarboxylase, EC 4.1.1.97, 4.1.1.-
   5-Hydroxy-2-oxo-4-ureido-2,5-dihydro-1H-imidazole-5-carboxylate -> CO2 + Allantoin  (cytosol)
   Genes: uraD [WP_049588802.1]

39. allantoin transport in via proton symport
   H+ [extracellular space] + Allantoin [extracellular space] <-> H+ [cytosol] + Allantoin [cytosol]
   Genes: G_WP_014950772.1 [WP_014950772.1]

40. Adenine aminohydrolase, EC 3.5.4.2
   H2O + H+ + Adenine <-> NH3 + HYXN  (cytosol)
   Genes: ade2 [WP_049588809.1]

41. Guanine aminohydrolase, EC 3.5.4.3
   H2O + H+ + Guanine -> NH3 + XAN  (cytosol)
   Genes: guaD [WP_049588801.1]

42. guanosine:phosphate alpha-D-ribosyltransferase, EC 2.4.2.1, 2.4.2.15
   Guanine + Ribose 1-phosphate -> Phosphate + Guanosine  (cytosol)
   Genes: ppnP [WP_014948660.1]

43. ATP:AMP phosphotransferase, EC 2.7.4.3
   ATP + AMP + H+ <-> 2 ADP  (cytosol)
   Genes: G_WP_049588635.1 [WP_049588635.1]

44. ATP:GDP phosphotransferase, EC 2.7.4.6
   ATP + GDP <-> ADP + GTP  (cytosol)
   Genes: G_WP_049588021.1 [WP_049588021.1]

45. Adenosine 5'-monophosphate phosphohydrolase, EC 3.1.3.5
   H2O + AMP -> Phosphate + Adenosine  (cytosol)
   Genes: yrfG [WP_014951321.1]

46. Adenosine aminohydrolase, EC 3.5.4.4
   H2O + H+ + Adenosine -> NH3 + Inosine  (cytosol)
   Genes: G_WP_049587909.1 [WP_049587909.1] or ade2 [WP_049588809.1] or yfiH [WP_049586618.1]

47. P1,P4-bis(5'-adenosyl)-tetraphosphate nucleotidebisphosphohydrolase, EC 3.6.1.41
   H2O + AppppA -> 2 ADP  (cytosol)
   Genes: G_WP_049586127.1 [WP_049586127.1]

48. GDP phosphohydrolase, EC 3.6.1.42, 3.6.1.5, 3.6.1.6
   H2O + GDP -> Phosphate + 2 H+ + GMP  (cytosol)
   Genes: G_WP_049588315.1 [WP_049588315.1]

49. ADPribose ribophosphohydrolase, EC 3.6.1.-, 3.6.1.21, 3.6.1.13, 3.6.1.53
   H2O + ADPribose -> AMP + 2 H+ + ribose-5-phosphate  (cytosol)
   Genes: G_WP_014948985.1 [WP_014948985.1] and G_WP_049587314.1 [WP_049587314.1]

50. 2'-Deoxyadenosine 5'-diphosphate:oxidized-thioredoxin 2'-oxidoreductase, EC 1.17.4.1
   ADP + trdrd -> H2O + dADP + trdox  (cytosol)
   Genes: nrdB [WP_014949649.1] or nrdA [WP_014949648.1]

51. ATP:dAMP phosphotransferase, EC 2.7.4.3, 2.7.4.11
   ATP + H+ + dAMP <-> ADP + dADP  (cytosol)
   Genes: G_WP_049588635.1 [WP_049588635.1]

52. ATP:dADP phosphotransferase, EC 2.7.4.6
   ATP + dADP <-> ADP + dATP  (cytosol)
   Genes: G_WP_049588021.1 [WP_049588021.1]

53. ATP:sulfate adenylyltransferase, EC 2.7.7.4
   ATP + Sulfate -> PPi + APS  (cytosol)
   Genes: cysN [WP_014948795.1] and cysD [WP_049585842.1]

54. ATP:adenylylsulfate 3'-phosphotransferase, EC 2.7.1.25
   ATP + APS -> ADP + 3-phosphoadenylylsulfate + H+  (cytosol)
   Genes: cysN [WP_014948795.1] or cysC [WP_049585841.1]

55. ATP:GTP 3'-diphosphotransferase, EC 2.7.6.5
   ATP + GTP -> AMP + 2 H+ + Guanosine 5'-triphosphate,3'-diphosphate  (cytosol)
   Genes: relA [WP_049586138.1] or spoT [WP_039226917.1]

56. Guanosine 3'-diphosphate 5'-triphosphate 5'-phosphohydrolase, EC 3.6.1.40, 3.6.1.11
   H2O + Guanosine 5'-triphosphate,3'-diphosphate -> Phosphate + H+ + Guanosine 3',5'-bis(diphosphate)  (cytosol)
   Genes: G_WP_049588338.1 [WP_049588338.1]

57. guanosine-3',5'-bis(diphosphate) 3'-diphosphohydrolase, EC 3.1.7.2
   H2O + Guanosine 3',5'-bis(diphosphate) -> PPi + GDP  (cytosol)
   Genes: spoT [WP_039226917.1]

58. ATP diphosphate-lyase (cyclizing; 3',5'-cyclic-AMP-forming), EC 4.6.1.1
   ATP -> PPi + H+ + cAMP  (cytosol)
   Genes: G_WP_049587876.1 [WP_049587876.1] and G_WP_039225111.1 [WP_039225111.1]

59. Adenosine 3',5'-phosphate 5'-nucleotidohydrolase, EC 3.1.4.53, 3.1.4.17
   H2O + cAMP <-> AMP + H+  (cytosol)
   Genes: G_WP_049587312.1 [WP_049587312.1]

60. GTP phosphohydrolase (vesicle-releasing), EC 3.6.5.3, 3.6.5.1, 3.6.5.5, 3.6.5.6, 3.6.1.5, 3.6.1.15, 3.6.5.2, 3.6.5.4
   H2O + GTP -> Phosphate + GDP + H+  (cytosol)
   Genes: rsgA [WP_039219288.1]

61. 2'-Deoxyadenosine 5'-monophosphate phosphohydrolase, EC 3.1.3.5
   H2O + dAMP -> Phosphate + Deoxyadenosine  (cytosol)
   Genes: ppx [WP_049586202.1] and G_WP_049588338.1 [WP_049588338.1]

62. Deoxyadenosine aminohydrolase, EC 3.5.4.4
   H2O + H+ + Deoxyadenosine -> NH3 + Deoxyinosine  (cytosol)
   Genes: G_WP_049587909.1 [WP_049587909.1] and ade2 [WP_049588809.1]

63. GTP diphosphohydrolase (diphosphate-forming), EC 3.6.1.19, 3.6.1.8
   H2O + GTP -> PPi + 2 H+ + GMP  (cytosol)
   Genes: mazG [WP_049586139.1]

64. 2'-Deoxyguanosine 5'-diphosphate:oxidized-thioredoxin 2'-oxidoreductase, EC 1.17.4.1
   GDP + trdrd -> H2O + dGDP + trdox  (cytosol)
   Genes: (G_WP_049588882.1 [WP_049588882.1] and trxA [WP_012517074.1] and G_WP_049585862.1 [WP_049585862.1]) or (nrdA [WP_014949648.1] and nrdB [WP_014949649.1])

65. ATP:dGDP phosphotransferase, EC 2.7.4.6
   ATP + dGDP <-> ADP + dGTP  (cytosol)
   Genes: G_WP_049588021.1 [WP_049588021.1]

66. dGTP triphosphohydrolase, EC 3.1.5.1
   H2O + dGTP <-> Deoxyguanosine + Triphosphate  (cytosol)
   Genes: G_WP_049587269.1 [WP_049587269.1]

67. 2'-Deoxyguanosine 5'-triphosphate diphosphohydrolase, EC 3.6.1.-, 3.6.1.19
   H2O + dGTP -> PPi + 2 H+ + dGMP  (cytosol)
   Genes: mazG [WP_049586139.1]

68. 2'-Deoxyguanosine 5'-monophosphate phosphohydrolase, EC 3.1.3.5
   H2O + dGMP -> Phosphate + Deoxyguanosine  (cytosol)
   Genes: ppx [WP_049586202.1] and G_WP_049588338.1 [WP_049588338.1]

69. ATP:(d)GMP phosphotransferase, EC 2.7.4.8, 2.7.4.12
   ATP + H+ + dGMP -> ADP + dGDP  (cytosol)
   Genes: G_WP_039236747.1 [WP_039236747.1]

70. ATP diphosphohydrolase (diphosphate-forming), EC 3.6.1.8
   H2O + ATP -> PPi + AMP + 2 H+  (cytosol)
   Genes: mazG [WP_049586139.1]

71. ATP:dIDP phosphotransferase, EC 2.7.4.6
   ATP + dIDP <-> ADP + dITP  (cytosol)
   Genes: G_WP_049588021.1 [WP_049588021.1]

72. 2'-Deoxyinosine-5'-triphosphate pyrophosphohydrolase, EC 3.6.1.-, 3.6.1.19
   H2O + dITP -> PPi + 2 H+ + dIMP  (cytosol)
   Genes: G_WP_014948475.1 [WP_014948475.1]

73. ATP hydrolysis, EC 3.6.3.32, 3.6.3.36, 3.6.3.5, 3.6.3.16, 3.6.3.27, 3.6.3.3, 3.6.4.13, 3.6.4.4, 3.6.3.6, 3.6.3.31, 3.6.3.25, 3.6.3.30, 3.6.3.51, 3.6.3.49, 3.6.1.5, 3.6.1.15, 3.6.3.28, 3.6.3.54, 3.6.3.38, 3.6.3.29, 3.6.4.12, 3.6.3.20, 3.6.1.8, 3.6.1.3, 3.6.4.7, 3.6.4.10, 3.6.3.12, 3.6.4.3, 3.6.3.24, 3.6.3.34, 3.6.3.42, 3.6.3.19, 3.6.3.39, 3.6.3.8, 3.6.3.15, 3.6.3.35, 3.6.4.5, 3.6.3.21, 3.6.4.8, 3.6.3.2, 3.6.4.1, 3.6.3.50, 3.6.3.40, 3.6.3.1, 3.6.4.6, 3.6.3.37, 3.6.3.18, 3.6.3.17, 3.6.4.2, 3.6.3.26, 3.6.3.53, 3.6.3.22, 3.6.3.4, 3.6.3.7, 3.6.4.11, 3.6.3.33, 3.6.3.47, 3.6.3.44, 3.6.3.10, 3.6.3.11, 3.6.3.46, 3.6.3.55, 3.6.3.43, 3.6.3.48, 3.6.4.9, 3.6.3.41, 3.6.3.52, 3.6.3.23, 3.6.3.9, 3.6.3.14
   H2O + ATP -> ADP + Phosphate + H+  (cytosol)

74. Inosine 5'-triphosphate pyrophosphohydrolase, EC 3.6.1.-, 3.6.1.19, 3.6.1.8
   H2O + ITP -> PPi + 2 H+ + IMP  (cytosol)
   Genes: G_WP_014948475.1 [WP_014948475.1]

75. ATP:IDP phosphotransferase, EC 2.7.4.6
   ATP + IDP <-> ADP + ITP  (cytosol)
   Genes: G_WP_049588021.1 [WP_049588021.1]

76. ITP phosphohydrolase, EC 3.6.1.-, 3.6.1.5, 3.6.1.15
   H2O + ITP -> Phosphate + H+ + IDP  (cytosol)
   Genes: yjjX [WP_014951320.1] or yjjX [WP_014951320.1]

Genes: G_WP_014949139.1, purB, G_WP_014950051.1, xdhB, xdhA, G_WP_014948475.1, G_WP_049587312.1, cysN, cysC, spoT, G_WP_049588635.1, yrfG, ppx, G_WP_049588338.1, guaA, yagS, yagR, cutC, rihB, purF, G_WP_049588021.1, G_WP_014948109.1, G_WP_049587269.1, G_WP_049586127.1, G_WP_039236747.1, G_WP_014950772.1, purC, G_WP_049588315.1, purH, purE, G_WP_014948985.1, G_WP_049587314.1, pydC2, purD, nrdB, nrdA, cysD, relA, G_WP_049587876.1, G_WP_039225111.1, purM, guaB, rsgA, mazG, purL, yjjX, G_WP_049588882.1, trxA, G_WP_049585862.1, uraH, guaD, G_WP_049588345.1, purN, G_WP_049587909.1, ade2, yfiH, uraD, pucL, ppnP, hpxB

Subsystem: Purine metabolism